One subsystem of Path2Models BMID000000141717, a genome-scale metabolic model of Flavobacterium branchiophilum (strain FL-15): 1 reaction and 1 gene.
The model assigns no subsystems; reactions are grouped by the KEGG pathway of their KEGG reaction, so a group may be only a fragment of its pathway. Arrows are two-way because the pipeline did not curate directions.

- H(+) + 6-methylthiopurine + S-adenosyl-L-homocysteine ⇌ purine-6-thiol + S-adenosyl-L-methionine in the intracellular. S-Adenosyl-L-methionine:thiopurine S-methyltransferase (EC 2.1.1.67), encoded by MetaCyc_GHGD_930_MONOMER.

Subsystem: Drug metabolism - other enzymes